KBase model GCF_000092405.1: Thiamine metabolism
Organism: Syntrophothermus lipocalidus DSM 12680
5 reactions and 3 genes.
The model file names no subsystems; reactions are grouped by the subsystem or pathway that their identifiers have in BiGG, VMH, KEGG or MetaCyc, so a group may be only a fragment of its pathway.

1. 1-Deoxy-D-xylulose-5-phosphate pyruvate-lyase (carboxylating) (rxn03909_c0), EC 2.2.1.7
   Pyruvate + H+ + Glyceraldehyde3-phosphate -> CO2 + 1-deoxy-D-xylulose5-phosphate  (cytosol)
   Genes: SLIP_RS02110

2. ATP:4-methyl-5-(2-hydroxyethyl)-thiazole 2-phosphotransferase (rxn03075_c0), EC 2.7.1.50
   ATP + 4-Methyl-5--2-hydroxyethyl-thiazole <-> ADP + H+ + 4-Methyl-5--2-phosphoethyl-thiazole  (cytosol)
   Genes: SLIP_RS07265

3. ATP:thiamin-phosphate phosphotransferase (rxn00438_c0), EC 2.7.4.16
   ATP + H+ + Thiamine phosphate <-> ADP + TPP  (cytosol)
   Genes: SLIP_RS07270

4. Thiamin hydrolase (rxn01537_c0), EC 3.5.99.2
   H+ + Toxopyrimidine + 4-Methyl-5--2-hydroxyethyl-thiazole -> H2O + Thiamin  (cytosol)

5. thiamin diphosphatase, extracellular (rxn09632_c0)
   2 Phosphate + 2 H+ + Thiamin -> 2 H2O + TPP  (cytosol)